blankName (saracardoso/Metabolic_Models): Fatty acid activation (cytosolic)
Organism: Homo sapiens
67 reactions and 17 genes.

1. MAR00156, EC 6.2.1.2
   AMP + butyryl-CoA + PPi <=> ATP + butyrate + CoA  (cytosol)
   Genes: ACSM3 or ACSM2B or ACSM1 or ACSM5 or ACSM2A or ACSM4
   KEGG R01176; MetaNetX MNXR106508

2. MAR00165, EC 6.2.1.2
   AMP + pentanoyl-CoA + PPi <=> ATP + CoA + valeric acid  (cytosol)
   Genes: ACSM3 or ACSM2B or ACSM1 or ACSM5 or ACSM2A or ACSM4

3. MAR00168, EC 6.2.1.2
   AMP + hexanoyl-CoA + PPi <=> ATP + CoA + hexanoic acid  (cytosol)
   Genes: ACSM3 or ACSM2B or ACSM1 or ACSM5 or ACSM2A or ACSM4

4. MAR00171, EC 6.2.1.2
   AMP + heptanoyl-CoA + PPi => ATP + CoA + heptylic acid  (cytosol)
   Genes: ACSM3 or ACSM2B or ACSM1 or ACSM5 or ACSM2A or ACSM4 Closed in the default model.

5. MAR00174, EC 6.2.1.2
   AMP + octanoyl-CoA + PPi <=> ATP + CoA + octanoic acid  (cytosol)
   Genes: ACSM3 or ACSM2B or ACSM1 or ACSM5 or ACSM2A or ACSM4

6. MAR00177, EC 6.2.1.2
   AMP + nonanoyl-CoA + PPi => ATP + CoA + nonanoic acid  (cytosol)
   Genes: ACSM3 or ACSM2B or ACSM1 or ACSM5 or ACSM2A or ACSM4 Closed in the default model.

7. MAR00180, EC 6.2.1.2
   AMP + decanoyl-CoA + PPi <=> ATP + CoA + decanoic acid  (cytosol)
   Genes: ACSM3 or ACSM2B or ACSM1 or ACSM5 or ACSM2A or ACSM4

8. MAR00184, EC 6.2.1.2
   AMP + PPi + undecanoyl-CoA => ATP + CoA + undecylic acid  (cytosol)
   Genes: ACSM3 or ACSM2B or ACSM1 or ACSM5 or ACSM2A or ACSM4 Closed in the default model.

9. MAR00188, EC 6.2.1.3
   AMP + lauroyl-CoA + PPi => ATP + CoA + lauric acid  (cytosol)
   Genes: ACSL4 or ACSBG1 or ACSL3 or ACSBG2 or SLC27A2 or ACSL1 or ACSL6 or ACSL5 or MEIKIN Closed in the default model.

10. MAR00192, EC 6.2.1.3
   AMP + PPi + tridecanoyl-CoA => ATP + CoA + tridecylic acid  (cytosol)
   Genes: ACSL4 or ACSBG1 or ACSL3 or ACSBG2 or SLC27A2 or ACSL1 or ACSL6 or ACSL5 or MEIKIN Closed in the default model.

11. MAR00196, EC 6.2.1.3
   AMP + myristoyl-CoA + PPi <=> ATP + CoA + myristic acid  (cytosol)
   Genes: ACSL4 or ACSBG1 or ACSL3 or ACSBG2 or SLC27A2 or ACSL1 or ACSL6 or ACSL5 or MEIKIN
   MetaNetX MNXR99145

12. MAR00200, EC 6.2.1.3
   (9E)-tetradecenoic acid + ATP + CoA => (9E)-tetradecenoyl-CoA + AMP + PPi  (cytosol)
   Genes: ACSL4 or ACSBG1 or ACSL3 or ACSBG2 or SLC27A2 or ACSL1 or ACSL6 or ACSL5 or MEIKIN Closed in the default model.

13. MAR00204, EC 6.2.1.3
   (7Z)-tetradecenoic acid + ATP + CoA => (7Z)-tetradecenoyl-CoA + AMP + PPi  (cytosol)
   Genes: ACSL4 or ACSBG1 or ACSL3 or ACSBG2 or SLC27A2 or ACSL1 or ACSL6 or ACSL5 or MEIKIN Closed in the default model.

14. MAR00209, EC 6.2.1.3
   5-tetradecenoyl-CoA + AMP + PPi <=> ATP + CoA + physeteric acid  (cytosol)
   Genes: ACSL4 or ACSBG1 or ACSL3 or ACSBG2 or SLC27A2 or ACSL1 or ACSL6 or ACSL5 or MEIKIN

15. MAR00213, EC 6.2.1.3
   AMP + pentadecanoyl-CoA + PPi => ATP + CoA + pentadecylic acid  (cytosol)
   Genes: ACSL4 or ACSBG1 or ACSL3 or ACSBG2 or SLC27A2 or ACSL1 or ACSL6 or ACSL5 or MEIKIN
   MetaNetX MNXR99150 Closed in the default model.

16. MAR00217, EC 6.2.1.3
   AMP + palmitoyl-CoA + PPi <=> ATP + CoA + palmitate  (cytosol)
   Genes: ACSL4 or ACSBG1 or ACSL3 or ACSBG2 or SLC27A2 or ACSL1 or ACSL6 or ACSL5 or MEIKIN
   Evidence: PMID 8584017, 10548543, 17379924, 17681178, 10548543
   KEGG R01280; MetaNetX MNXR99153

17. MAR00226, EC 6.2.1.3
   AMP + palmitoleoyl-CoA + PPi <=> ATP + CoA + palmitolate  (cytosol)
   Genes: ACSL4 or ACSBG1 or ACSL3 or ACSBG2 or SLC27A2 or ACSL1 or ACSL6 or ACSL5 or MEIKIN
   Evidence: PMID 8584017, 9784915, 10479480

18. MAR00233, EC 6.2.1.3
   7-hexadecenoyl-CoA + AMP + PPi => 7-palmitoleic acid + ATP + CoA  (cytosol)
   Genes: ACSL4 or ACSBG1 or ACSL3 or ACSBG2 or SLC27A2 or ACSL1 or ACSL6 or ACSL5 or MEIKIN Closed in the default model.

19. MAR00237, EC 6.2.1.3
   AMP + heptadecanoyl-CoA + PPi <=> ATP + CoA + margaric acid  (cytosol)
   Genes: ACSL4 or ACSBG1 or ACSL3 or ACSBG2 or SLC27A2 or ACSL1 or ACSL6 or ACSL5 or MEIKIN

20. MAR00241, EC 6.2.1.3
   (10Z)-heptadecenoic acid + ATP + CoA <=> (10Z)-heptadecenoyl-CoA + AMP + PPi  (cytosol)
   Genes: ACSL4 or ACSBG1 or ACSL3 or ACSBG2 or SLC27A2 or ACSL1 or ACSL6 or ACSL5 or MEIKIN

21. MAR00245, EC 6.2.1.3
   9-heptadecenoyl-CoA + AMP + PPi => 9-heptadecylenic acid + ATP + CoA  (cytosol)
   Genes: ACSL4 or ACSBG1 or ACSL3 or ACSBG2 or SLC27A2 or ACSL1 or ACSL6 or ACSL5 or MEIKIN Closed in the default model.

22. MAR00249, EC 6.2.1.3
   AMP + PPi + stearoyl-CoA <=> ATP + CoA + stearate  (cytosol)
   Genes: ACSL4 or ACSBG1 or ACOT2 or ACSL3 or ACSBG2 or SLC27A2 or ACSL1 or ACSL6 or ACOT4 or ACSL5 or MEIKIN
   Evidence: PMID 8584017

23. MAR00255, EC 6.2.1.3
   (13Z)-octadecenoic acid + ATP + CoA => (13Z)-octadecenoyl-CoA + AMP + PPi  (cytosol)
   Genes: ACSL4 or ACSBG1 or ACSL3 or ACSBG2 or SLC27A2 or ACSL1 or ACSL6 or ACSL5 or MEIKIN Closed in the default model.

24. MAR00271, EC 6.2.1.3
   (13Z)-octadecenoyl-CoA + AMP + PPi => (7Z)-octadecenoic acid + ATP + CoA  (cytosol)
   Genes: ACSL4 or ACSBG1 or ACSL3 or ACSBG2 or SLC27A2 or ACSL1 or ACSL6 or ACSL5 or MEIKIN Closed in the default model.

25. MAR00259, EC 6.2.1.3
   AMP + cis-vaccenoyl-CoA + PPi => ATP + cis-vaccenic acid + CoA  (cytosol)
   Genes: ACSL4 or ACSBG1 or ACSL3 or ACSBG2 or SLC27A2 or ACSL1 or ACSL6 or ACSL5 or MEIKIN Closed in the default model.

26. MAR00263, EC 6.2.1.3
   ATP + CoA + oleate => AMP + oleoyl-CoA + PPi  (cytosol)
   Genes: ACSL4 or ACSBG1 or ACSL3 or ACSBG2 or SLC27A2 or ACSL1 or ACSL6 or ACSL5 or MEIKIN
   Evidence: PMID 8584017
   MetaNetX MNXR99168 Closed in the default model.

27. MAR00267, EC 6.2.1.3
   (9E)-octadecenoyl-CoA + AMP + PPi => ATP + CoA + elaidate  (cytosol)
   Genes: ACSL4 or ACSBG1 or ACSL3 or ACSBG2 or SLC27A2 or ACSL1 or ACSL6 or ACSL5 or MEIKIN Closed in the default model.

28. MAR00275, EC 6.2.1.3
   (6Z,9Z)-octadecadienoic acid + ATP + CoA => (6Z,9Z)-octadecadienoyl-CoA + AMP + PPi  (cytosol)
   Genes: ACSL4 or ACSBG1 or ACSL3 or ACSBG2 or SLC27A2 or ACSL1 or ACSL6 or ACSL5 or MEIKIN Closed in the default model.

29. MAR00279, EC 6.2.1.3
   AMP + nonadecanoyl-CoA + PPi => ATP + CoA + nonadecylic acid  (cytosol)
   Genes: ACSL4 or ACSBG1 or ACSL3 or ACSBG2 or SLC27A2 or ACSL1 or ACSL6 or ACSL5 or MEIKIN Closed in the default model.

30. MAR00283, EC 6.2.1.3
   AMP + eicosanoyl-CoA + PPi => ATP + CoA + eicosanoate  (cytosol)
   Genes: ACSL4 or ACSBG1 or ACSL3 or ACSBG2 or SLC27A2 or ACSL1 or ACSL6 or ACSL5 or MEIKIN
   Rhea 46211, 46208; MetaNetX MNXR99181 Closed in the default model.

31. MAR00289, EC 6.2.1.3
   (13Z)-eicosenoic acid + ATP + CoA <=> (13Z)-eicosenoyl-CoA + AMP + PPi  (cytosol)
   Genes: ACSL4 or ACSBG1 or ACSL3 or ACSBG2 or SLC27A2 or ACSL1 or ACSL6 or ACSL5 or MEIKIN

32. MAR00293, EC 6.2.1.3
   (11Z)-eicosenoyl-CoA + AMP + PPi => ATP + cis-gondoic acid + CoA  (cytosol)
   Genes: ACSL4 or ACSBG1 or ACSL3 or ACSBG2 or SLC27A2 or ACSL1 or ACSL6 or ACSL5 or MEIKIN Closed in the default model.

33. MAR00297, EC 6.2.1.3
   9-eicosenoic acid + ATP + CoA => 9-eicosenoyl-CoA + AMP + PPi  (cytosol)
   Genes: ACSL4 or ACSBG1 or ACSL3 or ACSBG2 or SLC27A2 or ACSL1 or ACSL6 or ACSL5 or MEIKIN Closed in the default model.

34. MAR00301, EC 6.2.1.3
   (8Z,11Z)-eicosadienoyl-CoA + AMP + PPi => 8,11-eicosadienoic acid + ATP + CoA  (cytosol)
   Genes: ACSL4 or ACSBG1 or ACSL3 or ACSBG2 or SLC27A2 or ACSL1 or ACSL6 or ACSL5 or MEIKIN Closed in the default model.

35. MAR00305, EC 6.2.1.3
   (5Z,8Z,11Z)-eicosatrienoyl-CoA + AMP + PPi => ATP + CoA + mead acid  (cytosol)
   Genes: ACSL4 or ACSBG1 or ACSL3 or ACSBG2 or SLC27A2 or ACSL1 or ACSL6 or ACSL5 or MEIKIN Closed in the default model.

36. MAR00309, EC 6.2.1.3
   AMP + heneicosanoyl-CoA + PPi <=> ATP + CoA + henicosanoic acid  (cytosol)
   Genes: ACSL4 or ACSBG1 or ACSL3 or ACSBG2 or SLC27A2 or ACSL1 or ACSL6 or ACSL5 or MEIKIN

37. MAR00313, EC 6.2.1.3
   AMP + docosanoyl-CoA + PPi <=> ATP + behenic acid + CoA  (cytosol)
   Genes: ACSL4 or ACSBG1 or ACSL3 or ACSBG2 or SLC27A2 or ACSL1 or ACSL6 or ACSL5 or MEIKIN

38. MAR00319, EC 6.2.1.3
   (13Z)-docosenoyl-CoA + AMP + PPi <=> ATP + cis-erucic acid + CoA  (cytosol)
   Genes: ACSL4 or ACSBG1 or ACSL3 or ACSBG2 or SLC27A2 or ACSL1 or ACSL6 or ACSL5 or MEIKIN

39. MAR00323, EC 6.2.1.3
   (11Z)-docosenoyl-CoA + AMP + PPi <=> ATP + cis-cetoleic acid + CoA  (cytosol)
   Genes: ACSL4 or ACSBG1 or ACSL3 or ACSBG2 or SLC27A2 or ACSL1 or ACSL6 or ACSL5 or MEIKIN

40. MAR00327, EC 6.2.1.3
   AMP + PPi + tricosanoyl-CoA <=> ATP + CoA + tricosanoic acid  (cytosol)
   Genes: ACSL4 or ACSBG1 or ACSL3 or ACSBG2 or SLC27A2 or ACSL1 or ACSL6 or ACSL5 or MEIKIN

41. MAR00331, EC 6.2.1.3
   AMP + PPi + tetracosanoyl-CoA => ATP + CoA + lignocerate  (cytosol)
   Genes: ACSL4 or ACSBG1 or ACSL3 or ACSBG2 or SLC27A2 or ACSL1 or ACSL6 or ACSL5 or MEIKIN Closed in the default model.

42. MAR00337, EC 6.2.1.3
   (15Z)-tetracosenoyl-CoA + AMP + PPi <=> ATP + CoA + nervonic acid  (cytosol)
   Genes: ACSL4 or ACSBG1 or ACSL3 or ACSBG2 or SLC27A2 or ACSL1 or ACSL6 or ACSL5 or MEIKIN

43. MAR00341, EC 6.2.1.3
   AMP + hexacosanoyl-CoA + PPi => ATP + cerotic acid + CoA  (cytosol)
   Genes: ACSL4 or ACSBG1 or ACSL3 or ACSBG2 or SLC27A2 or ACSL1 or ACSL6 or ACSL5 or MEIKIN Closed in the default model.

44. MAR00345, EC 6.2.1.3
   AMP + hexacosenoyl-CoA + PPi => ATP + CoA + ximenic acid  (cytosol)
   Genes: ACSL4 or ACSBG1 or ACSL3 or ACSBG2 or SLC27A2 or ACSL1 or ACSL6 or ACSL5 or MEIKIN Closed in the default model.

45. MAR00349, EC 6.2.1.3
   AMP + linolenoyl-CoA + PPi <=> ATP + CoA + linolenate  (cytosol)
   Genes: ACSL4 or ACSBG1 or ACSL3 or ACSBG2 or SLC27A2 or ACSL1 or ACSL6 or ACSL5 or MEIKIN

46. MAR00353, EC 6.2.1.3
   (6Z,9Z,12Z,15Z)-octadecatetraenoyl-CoA + AMP + PPi <=> ATP + CoA + stearidonic acid  (cytosol)
   Genes: ACSL4 or ACSBG1 or ACSL3 or ACSBG2 or SLC27A2 or ACSL1 or ACSL6 or ACSL5 or MEIKIN

47. MAR00357, EC 6.2.1.3
   (8Z,11Z,14Z,17Z)-eicosatetraenoyl-CoA + AMP + PPi <=> ATP + CoA + omega-3-arachidonic acid  (cytosol)
   Genes: ACSL4 or ACSBG1 or ACSL3 or ACSBG2 or SLC27A2 or ACSL1 or ACSL6 or ACSL5 or MEIKIN

48. MAR00361, EC 6.2.1.3
   (5Z,8Z,11Z,14Z,17Z)-eicosapentaenoyl-CoA + AMP + PPi <=> ATP + CoA + EPA  (cytosol)
   Genes: ACSL4 or ACSBG1 or ACSL3 or ACSBG2 or SLC27A2 or ACSL1 or ACSL6 or ACSL5 or MEIKIN
   Evidence: PMID 10479480, 9784915, 10479480, 9784915

49. MAR00365, EC 6.2.1.3
   (7Z,10Z,13Z,16Z,19Z)-docosapentaenoyl-CoA + AMP + PPi <=> ATP + CoA + DPA  (cytosol)
   Genes: ACSL4 or ACSBG1 or ACSL3 or ACSBG2 or SLC27A2 or ACSL1 or ACSL6 or ACSL5 or MEIKIN

50. MAR00369, EC 6.2.1.3
   (9Z,12Z,15Z,18Z,21Z)-TPA + ATP + CoA => (9Z,12Z,15Z,18Z,21Z)-tetracosapentaenoyl-CoA + AMP + PPi  (cytosol)
   Genes: ACSL4 or ACSBG1 or ACSL3 or ACSBG2 or SLC27A2 or ACSL1 or ACSL6 or ACSL5 or MEIKIN Closed in the default model.

51. MAR00373, EC 6.2.1.3
   (6Z,9Z,12Z,15Z,18Z,21Z)-THA + ATP + CoA => (6Z,9Z,12Z,15Z,18Z,21Z)-tetracosahexaenoyl-CoA + AMP + PPi  (cytosol)
   Genes: ACSL4 or ACSBG1 or ACSL3 or ACSBG2 or SLC27A2 or ACSL1 or ACSL6 or ACSL5 or MEIKIN
   Evidence: PMID 9784915, 9784915 Closed in the default model.

52. MAR00377, EC 6.2.1.3
   (4Z,7Z,10Z,13Z,16Z,19Z)-docosahexaenoyl-CoA + AMP + PPi => ATP + CoA + DHA  (cytosol)
   Genes: ACSL4 or ACSBG1 or ACSL3 or ACSBG2 or SLC27A2 or ACSL1 or ACSL6 or ACSL5 or MEIKIN Closed in the default model.

53. MAR00381, EC 6.2.1.3
   (11Z,14Z,17Z)-eicosatrienoic acid + ATP + CoA => (11Z,14Z,17Z)-eicosatrienoyl-CoA + AMP + PPi  (cytosol)
   Genes: ACSL4 or ACSBG1 or ACSL3 or ACSBG2 or SLC27A2 or ACSL1 or ACSL6 or ACSL5 or MEIKIN Closed in the default model.

54. MAR00385, EC 6.2.1.3
   13,16,19-docosatrienoic acid + ATP + CoA <=> 13,16,19-docosatrienoyl-CoA + AMP + PPi  (cytosol)
   Genes: ACSL4 or ACSBG1 or ACSL3 or ACSBG2 or SLC27A2 or ACSL1 or ACSL6 or ACSL5 or MEIKIN

55. MAR00389, EC 6.2.1.3
   10,13,16,19-docosatetraenoic acid + ATP + CoA => 10,13,16,19-docosatetraenoyl-CoA + AMP + PPi  (cytosol)
   Genes: ACSL4 or ACSBG1 or ACSL3 or ACSBG2 or SLC27A2 or ACSL1 or ACSL6 or ACSL5 or MEIKIN Closed in the default model.

56. MAR00393, EC 6.2.1.3
   12,15,18,21-tetracosatetraenoic acid + ATP + CoA <=> 12,15,18,21-tetracosatetraenoyl-CoA + AMP + PPi  (cytosol)
   Genes: ACSL4 or ACSBG1 or ACSL3 or ACSBG2 or SLC27A2 or ACSL1 or ACSL6 or ACSL5 or MEIKIN

57. MAR00397, EC 6.2.1.3
   AMP + linoleoyl-CoA + PPi => ATP + CoA + linoleate  (cytosol)
   Genes: ACSL4 or ACSBG1 or ACSL3 or ACSBG2 or SLC27A2 or ACSL1 or ACSL6 or ACSL5 or MEIKIN
   Evidence: PMID 8584017
   MetaNetX MNXR99175 Closed in the default model.

58. MAR00401, EC 6.2.1.3
   AMP + gamma-linolenoyl-CoA + PPi <=> ATP + CoA + gamma-linolenate  (cytosol)
   Genes: ACSL4 or ACSBG1 or ACSL3 or ACSBG2 or SLC27A2 or ACSL1 or ACSL6 or ACSL5 or MEIKIN
   Evidence: PMID 8584017

59. MAR00405, EC 6.2.1.3
   AMP + dihomo-gamma-linolenoyl-CoA + PPi <=> ATP + CoA + dihomo-gamma-linolenate  (cytosol)
   Genes: ACSL4 or ACSBG1 or ACSL3 or ACSBG2 or SLC27A2 or ACSL1 or ACSL6 or ACSL5 or MEIKIN

60. MAR00409, EC 6.2.1.3
   AMP + arachidonyl-CoA + PPi => arachidonate + ATP + CoA  (cytosol)
   Genes: ACSL4 or ACSBG1 or ACSL3 or ACSBG2 or SLC27A2 or ACSL1 or ACSL6 or ACSL5 or MEIKIN
   Evidence: PMID 8584017, 12525535, 11889465
   KEGG R01598; MetaNetX MNXR99183 Closed in the default model.

61. MAR00413, EC 6.2.1.3
   (7Z,10Z,13Z,16Z)-docosatetraenoyl-CoA + AMP + PPi <=> adrenic acid + ATP + CoA  (cytosol)
   Genes: ACSL4 or ACSBG1 or ACSL3 or ACSBG2 or SLC27A2 or ACSL1 or ACSL6 or ACSL5 or MEIKIN

62. MAR00417, EC 6.2.1.3
   (9Z,12Z,15Z,18Z)-TTA + ATP + CoA => (9Z,12Z,15Z,18Z)-tetracosatetraenoyl-CoA + AMP + PPi  (cytosol)
   Genes: ACSL4 or ACSBG1 or ACSL3 or ACSBG2 or SLC27A2 or ACSL1 or ACSL6 or ACSL5 or MEIKIN Closed in the default model.

63. MAR00421, EC 6.2.1.3
   (6Z,9Z,12Z,15Z,18Z)-TPA + ATP + CoA => (6Z,9Z,12Z,15Z,18Z)-tetracosapentaenoyl-CoA + AMP + PPi  (cytosol)
   Genes: ACSL4 or ACSBG1 or ACSL3 or ACSBG2 or SLC27A2 or ACSL1 or ACSL6 or ACSL5 or MEIKIN
   Evidence: PMID 10479480, 9784915, 10479480, 9784915 Closed in the default model.

64. MAR00425, EC 6.2.1.3
   (4Z,7Z,10Z,13Z,16Z)-DPA + ATP + CoA => (4Z,7Z,10Z,13Z,16Z)-docosapentaenoyl-CoA + AMP + PPi  (cytosol)
   Genes: ACSL4 or ACSBG1 or ACSL3 or ACSBG2 or SLC27A2 or ACSL1 or ACSL6 or ACSL5 or MEIKIN Closed in the default model.

65. MAR00429, EC 6.2.1.3
   (11Z,14Z)-eicosadienoic acid + ATP + CoA => (11Z,14Z)-eicosadienoyl-CoA + AMP + PPi  (cytosol)
   Genes: ACSL4 or ACSBG1 or ACSL3 or ACSBG2 or SLC27A2 or ACSL1 or ACSL6 or ACSL5 or MEIKIN Closed in the default model.

66. MAR00433, EC 6.2.1.3
   (13Z,16Z)-docosadienoic acid + ATP + CoA => (13Z,16Z)-docosadienoyl-CoA + AMP + PPi  (cytosol)
   Genes: ACSL4 or ACSBG1 or ACSL3 or ACSBG2 or SLC27A2 or ACSL1 or ACSL6 or ACSL5 or MEIKIN Closed in the default model.

67. MAR00437, EC 6.2.1.3
   10,13,16-docosatrienoyl-CoA + AMP + PPi => 10,13,16-docosatriynoic acid + ATP + CoA  (cytosol)
   Genes: ACSL4 or ACSBG1 or ACSL3 or ACSBG2 or SLC27A2 or ACSL1 or ACSL6 or ACSL5 or MEIKIN Closed in the default model.

Genes: ACSM3, ACSM2B, ACSM1, ACSM5, ACSM2A, ACSM4, ACSL4, ACSBG1, ACSL3, ACSBG2, SLC27A2, ACSL1, ACSL6, ACSL5, MEIKIN, ACOT2, ACOT4